One subsystem of Path2Models BMID000000142513, a genome-scale metabolic model of Acinetobacter baumannii MDR-TJ: 3 reactions and 4 genes.
The model assigns no subsystems; reactions are grouped by the KEGG pathway of their KEGG reaction, so a group may be only a fragment of its pathway. Arrows are two-way because the pipeline did not curate directions.

1. L-tyrosine:2-oxoglutarate aminotransferase, EC 2.6.1.1, 2.6.1.5, 2.6.1.57, 2.6.1.9
   2-oxoglutarate + L-tyrosine zwitterion <=> 3-(4-hydroxyphenyl)pyruvate + L-glutamate  (intracellular)
   Genes: ABTJ_00929 or ABTJ_03145 or ABTJ_03738

2. L-Tyrosine:oxygen oxidoreductase (deaminating), EC 1.4.3.2
   H(+) + H2O + dioxygen + L-tyrosine zwitterion <=> H(+) + NH4(+) + 3-(4-hydroxyphenyl)pyruvate + hydrogen peroxide  (intracellular)
   Genes: ABTJ_00929 or ABTJ_03145 or ABTJ_03738

3. 4-(2-Aminoethyl)-1,2-benzenediol:oxygen oxidoreductase(deaminating)(flavin-containing), EC 1.4.3.21, 1.4.3.4, 1.4.3.6, 1.4.9.2
   H2O + dopamine + dioxygen <=> 3,4-dihydroxyphenylacetaldehyde + NH4(+) + hydrogen peroxide  (intracellular)
   Genes: ABTJ_01742

Subsystem: Isoquinoline alkaloid biosynthesis